Organism: Saccharomyces cerevisiae
Category: Metabolite Pathway / Metabolic

Description:
The biosynthesis of cardiolipin (CL) begins in the endoplasmic reticulum. Glycerone phosphate interacts with an NADPH resulting in the release of NADP and glycerol 3-phosphate. Glycerol 3-phosphate reacts with glycerol-3-phosphate O-acyltransferase resulting in the release of 1-acyl-sn-glycerol 3-phosphate (lysophosphatidic acid or LysoPA). The resulting compound reacts with an acyl-CoA via lysophosphatidate acyltransferase, resulting in the release of a phosphatidic acid (PA or 1,2-diacyl-sn-glycerol 3-phosphate). Phosphatidic acid is transported to the mitochondrial outer membrane. Once in, it gets transported into the mitochondrial inner membrane. The phosphatidic acid reacts with cytidine triphosphate through a phosphatidate cytidyltransferase resulting in the release of a CDP-diacylglycerol (CDP-DG). The resulting compound reacts with a glycerol 3-phosphate through a CDP-diacylglycerol-glycerol-3-phosphate 3-phosphatidyltransferase resulting in the release of cytidine monophosphate and phosphatidylglycerophosphate (PGP). PGP reacts with phosphatidylglycerophosphatase GEP4 resulting in the release of phosphatidylglycerol (PG). PG reacts with a CDP-DG through a cardiolipin synthase resulting in the release of CL and cytidine monophosphate. Cardiolipin remodelling begins with the removal of an acyl chain to form 1-monolysocardiolipin (1-MLCL) via the lipase Cld1p. This is followed by the enzyme Taz1p transferring an acyl chain from a phospholipid (e.g. phosphatidylcholine) to reform cardiolipin.

Reactions:
1. Hydrogen Ion + Glycerone phosphate + NADPH => NADP + Glycerol 3-phosphate
2. (2E)-Hexadecenoyl-CoA + Glycerol 3-phosphate => Coenzyme A + 1-palmitoylglycerol 3-phosphate; catalysed by Glycerol-3-phosphate O-acyltransferase (GPT2, SCT1)
3. Palmityl-CoA + 1-palmitoylglycerol 3-phosphate => Coenzyme A + PA(16:0/16:0); catalysed by oleoyl-CoA: lysophosphatidate acyltransferase (LOA1, ALE1, TGL4, SLC1, TGL5)
4. Transport: PA(16:0/16:0) [Mitochondrial Outer Membrane] => PA(16:0/16:0) [Inner Membrane]; transporter: Ups1/Mdm35p heterodimer (UPS1, MDM35)
5. Transport: PA(16:0/16:0) [Endoplasmic Reticulum] => PA(16:0/16:0) [Mitochondrial Outer Membrane]; transporter: ERMES COMPLEX (MMM1, MDM12, MDM10, MDM34)
6. Cytidine triphosphate + Hydrogen Ion + PA(16:0/16:0) => CDP-DG(16:0/20:0) + Pyrophosphate; catalysed by Phosphatidate cytidylyltransferase (CDS1, TAM41); EC 2.7.7.41
7. CDP-DG(16:0/20:0) + Glycerol 3-phosphate => PGP(16:0/20:0) + Cytidine monophosphate + Hydrogen Ion; catalysed by CDP-diacylglycerol--glycerol-3-phosphate 3-phosphatidyltransferase (PGS1); EC 2.7.8.5
8. PGP(16:0/20:0) + Water => PG(16:0/20:0) + Phosphate; catalysed by Phosphatidylglycerophosphatase GEP4, mitochondrial (GEP4); EC 3.1.3.27
9. PG(16:0/20:0) + CDP-DG(16:0/20:0) => Cytidine monophosphate + CL(16:0/20:0/16:0/20:0) + Hydrogen Ion; catalysed by Cardiolipin synthase (CMP-forming) (CRD1); EC 2.7.8.41
10. CL(16:0/20:0/16:0/20:0) => CL(16:0/20:0/16:0/20:0) (the change is not specified)
11. CL(16:0/20:0/16:0/20:0) => 1-MLCL(0:0/16:0/16:0/16:0); catalysed by lipase Cldp1 (CENPK1137D_3078)
12. 1-MLCL(0:0/16:0/16:0/16:0) => 2-MLCL(16:0/16:0/16:0/0:0)
13. 2-MLCL(16:0/16:0/16:0/0:0) => 2-MLCL(16:0/16:0/16:0/0:0) (the change is not specified)
14. 2-MLCL(16:0/16:0/16:0/0:0) => CL(16:0/20:0/16:0/20:0); catalysed by transacylase Taz1p (CENPK1137D_1833)

Proteins:
Glycerol-3-phosphate O-acyltransferase 2 (GPT2, P36148); Glycerol-3-phosphate O-acyltransferase 1 (SCT1, P32784); acyl-CoA:lyso-phospholipid acyltransferase (ALE1, Q08548); Probable 1-acyl-sn-glycerol-3-phosphate acyltransferase (SLC1, P33333); Lipase 4 (TGL4, P36165); Lysophosphatidic acid:oleoyl-CoA acyltransferase 1 (LOA1, Q06508); Lipase 5 (TGL5, Q12043); CDP-diacylglycerol--glycerol-3-phosphate 3-phosphatidyltransferase (PGS1, P25578); Phosphatidate cytidylyltransferase, mitochondrial (TAM41, P53230); Phosphatidylglycerophosphatase GEP4, mitochondrial (GEP4, P38812); Protein UPS1, mitochondrial (UPS1, Q05776); Mitochondrial distribution and morphology protein 34 (MDM34, P53083); Phosphatidate cytidylyltransferase (CDS1, P38221); Mitochondrial distribution and morphology protein 35 (MDM35, O60200); Maintenance of mitochondrial morphology protein 1 (MMM1, P41800); Mitochondrial distribution and morphology protein 10 (MDM10, P18409); Mitochondrial distribution and morphology protein 12 (MDM12, Q92328); Cardiolipin synthase (CMP-forming) (CRD1, Q07560); lipase Cldp1 (CENPK1137D_3078, N1P9W4); transacylase Taz1p (CENPK1137D_1833, N1NWI7)

Metabolites:
(2E)-Hexadecenoyl-CoA; 1-MLCL(0:0/16:0/16:0/16:0); 1-palmitoylglycerol 3-phosphate; 2-MLCL(16:0/16:0/16:0/0:0); CDP-DG(16:0/20:0); CL(16:0/20:0/16:0/20:0); Coenzyme A; Cytidine monophosphate; Cytidine triphosphate; Glycerol 3-phosphate; Glycerone phosphate; Hydrogen Ion; NADP; NADPH; PA(16:0/16:0); PG(16:0/20:0); PGP(16:0/20:0); Palmityl-CoA; Phosphate; Pyrophosphate; Water

References:
PMID 24184646, PMID 8196651, PMID 7961476, PMID 15210723, PMID 7476212, PMID 8789261, PMID 9169874, PMID 11544256, PMID 8196765, PMID 24374639, PMID 7608137, PMID 1332308, PMID 8972579

Pathway: Cardiolipin Biosynthesis CL(16:0/20:0/16:0/20:0) (SMP0011767, PW012625)